# Cardiolipin Biosynthesis CL(15:0/15:0/16:1(9Z)/20:0) (SMP0010579, PW011437)

Organism: Saccharomyces cerevisiae
Category: Metabolite Pathway / Metabolic

## Steps
1. Hydrogen Ion + Glycerone phosphate + NADPH => NADP + Glycerol 3-phosphate
2. (2E)-Hexadecenoyl-CoA + Glycerol 3-phosphate => Coenzyme A + 1-palmitoylglycerol 3-phosphate; catalyst: Glycerol-3-phosphate O-acyltransferase (GPT2, SCT1)
3. Palmityl-CoA + 1-palmitoylglycerol 3-phosphate => Coenzyme A + PA(15:0/15:0); catalyst: oleoyl-CoA: lysophosphatidate acyltransferase (LOA1, ALE1, TGL4, SLC1, TGL5)
4. Transport: PA(15:0/15:0) [Mitochondrial Outer Membrane] => PA(15:0/15:0) [Inner Membrane]; transporter: Ups1/Mdm35p heterodimer (UPS1, MDM35)
5. Transport: PA(15:0/15:0) [Endoplasmic Reticulum] => PA(15:0/15:0) [Mitochondrial Outer Membrane]; transporter: ERMES COMPLEX (MMM1, MDM12, MDM10, MDM34)
6. Cytidine triphosphate + Hydrogen Ion + PA(15:0/15:0) => CDP-DG(15:0/15:0) + Pyrophosphate; catalyst: Phosphatidate cytidylyltransferase (CDS1, TAM41); EC 2.7.7.41
7. CDP-DG(15:0/15:0) + Glycerol 3-phosphate => Cytidine monophosphate + PGP(15:0/15:0) + Hydrogen Ion; catalyst: CDP-diacylglycerol--glycerol-3-phosphate 3-phosphatidyltransferase (PGS1); EC 2.7.8.5
8. Water + PGP(15:0/15:0) => PG(15:0/15:0) + Phosphate; catalyst: Phosphatidylglycerophosphatase GEP4, mitochondrial (GEP4); EC 3.1.3.27
9. CDP-DG(16:1(9Z)/20:0) + PG(15:0/15:0) => Cytidine monophosphate + Hydrogen Ion + CL(15:0/15:0/16:1(9Z)/20:0); catalyst: Cardiolipin synthase (CMP-forming) (CRD1); EC 2.7.8.41
10. CL(15:0/15:0/16:1(9Z)/20:0) => CL(15:0/15:0/16:1(9Z)/20:0) (the change is not specified)
11. CL(15:0/15:0/16:1(9Z)/20:0) => 1-MLCL(0:0/15:0/15:0/16:1(9Z)); catalyst: lipase Cldp1 (CENPK1137D_3078)
12. 1-MLCL(0:0/15:0/15:0/16:1(9Z)) => 2-MLCL(15:0/15:0/16:1(9Z)/0:0)
13. 2-MLCL(15:0/15:0/16:1(9Z)/0:0) => 2-MLCL(15:0/15:0/16:1(9Z)/0:0) (the change is not specified)
14. 2-MLCL(15:0/15:0/16:1(9Z)/0:0) => CL(15:0/15:0/16:1(9Z)/20:0); catalyst: transacylase Taz1p (CENPK1137D_1833)

## Proteins
Glycerol-3-phosphate O-acyltransferase 2 (GPT2, P36148); Glycerol-3-phosphate O-acyltransferase 1 (SCT1, P32784); acyl-CoA:lyso-phospholipid acyltransferase (ALE1, Q08548); Probable 1-acyl-sn-glycerol-3-phosphate acyltransferase (SLC1, P33333); Lipase 4 (TGL4, P36165); Lysophosphatidic acid:oleoyl-CoA acyltransferase 1 (LOA1, Q06508); Lipase 5 (TGL5, Q12043); CDP-diacylglycerol--glycerol-3-phosphate 3-phosphatidyltransferase (PGS1, P25578); Phosphatidate cytidylyltransferase, mitochondrial (TAM41, P53230); Phosphatidylglycerophosphatase GEP4, mitochondrial (GEP4, P38812); Protein UPS1, mitochondrial (UPS1, Q05776); Mitochondrial distribution and morphology protein 34 (MDM34, P53083); Phosphatidate cytidylyltransferase (CDS1, P38221); Mitochondrial distribution and morphology protein 35 (MDM35, O60200); Maintenance of mitochondrial morphology protein 1 (MMM1, P41800); Mitochondrial distribution and morphology protein 10 (MDM10, P18409); Mitochondrial distribution and morphology protein 12 (MDM12, Q92328); Cardiolipin synthase (CMP-forming) (CRD1, Q07560); lipase Cldp1 (CENPK1137D_3078, N1P9W4); transacylase Taz1p (CENPK1137D_1833, N1NWI7)

## Metabolites
(2E)-Hexadecenoyl-CoA; 1-MLCL(0:0/15:0/15:0/16:1(9Z)); 1-palmitoylglycerol 3-phosphate; 2-MLCL(15:0/15:0/16:1(9Z)/0:0); CDP-DG(15:0/15:0); CDP-DG(16:1(9Z)/20:0); CL(15:0/15:0/16:1(9Z)/20:0); Coenzyme A; Cytidine monophosphate; Cytidine triphosphate; Glycerol 3-phosphate; Glycerone phosphate; Hydrogen Ion; NADP; NADPH; PA(15:0/15:0); PG(15:0/15:0); PGP(15:0/15:0); Palmityl-CoA; Phosphate; Pyrophosphate; Water

## Summary
The biosynthesis of cardiolipin (CL) begins in the endoplasmic reticulum. Glycerone phosphate interacts with an NADPH resulting in the release of NADP and glycerol 3-phosphate. Glycerol 3-phosphate reacts with glycerol-3-phosphate O-acyltransferase resulting in the release of 1-acyl-sn-glycerol 3-phosphate (lysophosphatidic acid or LysoPA). The resulting compound reacts with an acyl-CoA via lysophosphatidate acyltransferase, resulting in the release of a phosphatidic acid (PA or 1,2-diacyl-sn-glycerol 3-phosphate). Phosphatidic acid is transported to the mitochondrial outer membrane. Once in, it gets transported into the mitochondrial inner membrane. The phosphatidic acid reacts with cytidine triphosphate through a phosphatidate cytidyltransferase resulting in the release of a CDP-diacylglycerol (CDP-DG). The resulting compound reacts with a glycerol 3-phosphate through a CDP-diacylglycerol-glycerol-3-phosphate 3-phosphatidyltransferase resulting in the release of cytidine monophosphate and phosphatidylglycerophosphate (PGP). PGP reacts with phosphatidylglycerophosphatase GEP4 resulting in the release of phosphatidylglycerol (PG). PG reacts with a CDP-DG through a cardiolipin synthase resulting in the release of CL and cytidine monophosphate. Cardiolipin remodelling begins with the removal of an acyl chain to form 1-monolysocardiolipin (1-MLCL) via the lipase Cld1p. This is followed by the enzyme Taz1p transferring an acyl chain from a phospholipid (e.g. phosphatidylcholine) to reform cardiolipin.

## References
PMID 8196651, PMID 7961476, PMID 15210723, PMID 7476212, PMID 8789261, PMID 9169874, PMID 11544256, PMID 8196765, PMID 24374639, PMID 7608137, PMID 1332308, PMID 8972579, PMID 8203164